Unassigned in Escherichia coli CFT073
Subsystem of AGORA2 Escherichia coli CFT073, a genome-scale metabolic model of Escherichia coli CFT073, version 2.01. It holds 5 reactions and 8 genes.

reaction | equation | compartment | EC | gene rule | PMID
Propanoate:CoA ligase (AMP-forming) irreversible | ATP + proton + Propionate => Propinol adenylate + Diphosphate | cytosol | - | C_RS23960 or WP_000078223.1 | -
Propinol Adenylate:Coa Ligase (AMP-Forming) Ec:6.2.1.17 Ec:6.2.1.1 | Propinol adenylate + Coenzyme A <=> AMP + proton + Propanoyl-CoA | cytosol | 6.2.1.17 | WP_000078223.1 or C_RS23960 | -
ATP:(R)-Glycerate 3-Phosphotransferase Ec:2.7.1.31 | ATP + D-glycerate => 3-Phospho-D-glycerate + ADP + proton | cytosol | 2.7.1.31 | (C_RS02900 or WP_001304820.1) or (C_RS14030 or WP_001443142.1 or C_RS09580) | -
Isocitrate:NADP+ Oxidoreductase (Decarboxylating) Ec:1.1.1.42 | Isocitrate + Nicotinamide adenine dinucleotide phosphate <=> oxalatosuccinate(3-) + proton + Nicotinamide adenine dinucleotide phosphate - reduced | cytosol | 1.1.1.42 | C_RS07070 | -
Oxalosuccinate:NADP+ Oxidoreductase (Decarboxylating) Ec:1.1.1.42 | oxalatosuccinate(3-) + proton => 2-Oxoglutarate + Carbon dioxide | cytosol | 1.1.1.42 | C_RS07070 | -